bin1 (pavan-kumar-s/community_modelling): D-galacturonate degradation I
Organism: an organism or community that the file does not name
11 reactions and 11 genes.

- Glucuronate ⇌ D-Fructuronate in the cytosol. D-glucuronate aldose-ketose-isomerase (EC 5.3.1.12), encoded by NODE_2_646516_645107. KEGG R01482; MetaNetX MNXR100468.
- beta-D-Glucuronic acid ⇌ D-Fructuronate in the cytosol. D-glucuronate aldose-ketose-isomerase (EC 5.3.1.12), encoded by NODE_2_646516_645107.
- D-Altronate → H2O + 2-keto-3-deoxygluconate in the cytosol. D-altronate hydro-lyase (2-dehydro-3-deoxy-D-gluconate-forming) (EC 4.2.1.7), encoded by NODE_2_645079_643601 or NODE_2_662390_663958. MetaNetX MNXR95791.
- ATP + 2-keto-3-deoxygluconate → H+ + ADP + 2-Keto-3-deoxy-6-phosphogluconate in the cytosol. ATP:2-dehydro-3-deoxy-D-gluconate 6-phosphotransferase (EC 2.7.1.178, 2.7.1.45), encoded by NODE_11_24092_25015 or NODE_8_71392_70475. MetaNetX MNXR97216.
- 2-Keto-3-deoxy-6-phosphogluconate ⇌ Pyruvate + Glyceraldehyde3-phosphate in the cytosol. 2-dehydro-3-deoxy-D-gluconate-6-phosphate D-glyceraldehyde-3-phosphate-lyase (EC 4.1.2.55, 4.1.2.14), encoded by NODE_1_434361_434999. KEGG R05605; MetaNetX MNXR97897.
- 2-Dehydro-3-deoxy-D-galactonate 6-phosphate ⇌ Pyruvate + Glyceraldehyde3-phosphate in the cytosol. 2-dehydro-3-deoxy-D-galactonate-6-phosphate D-glyceraldehyde-3-phosphate-lyase (pyruvate-forming) (EC 4.1.2.55, 4.1.2.14), encoded by NODE_1_434361_434999 or NODE_11_228098_227484 or NODE_5_77459_78040. KEGG R01064; MetaNetX MNXR97220.
- (2R)-2-hydroxy-4-oxopentanedioate ⇌ Pyruvate + Glyoxalate in the cytosol. D-4-Hydroxy-2-oxoglutarate glyoxylate-lyase (EC 4.1.1.112, 4.1.1.3, 7.2.4.2), encoded by NODE_1_434361_434999 and NODE_5_179069_177306 and NODE_5_177287_176052.
- ATP + 2-keto-3-deoxygluconate → H+ + ADP + 2-Dehydro-3-deoxy-D-galactonate 6-phosphate in the cytosol. ATP:2-dehydro-3-deoxy-D-gluconate 6-phosphotransferase (EC 2.7.1.178, 2.7.1.45), encoded by NODE_11_24092_25015 or NODE_8_71392_70475.
- D-Galacturonate ⇌ D-Tagaturonate in the cytosol. D-Galacturonate aldose-ketose-isomerase (EC 5.3.1.12), encoded by NODE_2_646516_645107. KEGG R01983; MetaNetX MNXR100469.
- NAD + D-Altronate ⇌ H+ + NADH + D-Tagaturonate in the cytosol. D-Altronate:NAD+ 3-oxidoreductase (EC 1.1.1.58), encoded by NODE_1_1195321_1193873. KEGG R02555; MetaNetX MNXR104710.
- galacturonate ⇌ D-Tagaturonate in the cytosol. D-Galacturonate aldose-ketose-isomerase (EC 5.3.1.12), encoded by NODE_2_646516_645107.